Pathway: Nitrogen cycle - Caldicellulosiruptor naganoensis
KEGG pathway cnag01310
Organism: Caldicellulosiruptor naganoensis (Prokaryotes > Bacteria > other Bacillota > Caldicellulosiruptor)
Projected from a reference pathway through KEGG orthologs, so not all of it need apply to this organism.
Only part of this genome's gene assignments is listed here.
Class: Pathway map

[Reactions]
  Nitrogen => Ammonia. 16 ATP + Nitrogen + 8 Reduced ferredoxin + 8 H+ + 16 H2O <=> 16 Orthophosphate + 16 ADP + 8 Oxidized ferredoxin + 2 Ammonia + Hydrogen (R05185, EC 1.18.6.1). Catalysed by nitrogenase molybdenum-iron protein alpha chain: OTJ99_002311; nitrogenase iron protein NifH: nifH (OTJ99_002314); nitrogenase molybdenum-iron protein beta chain: OTJ99_002310.

[Modules complete in this genome]
  Nitrogen fixation, nitrogen => ammonia (M00175)
